Phenylalanine, tyrosine and tryptophan biosynthesis in an organism or community that the file does not name
Subsystem of Streptococcus_41 (cgj-tang/MAMBO_MCMC_run), a genome-scale metabolic model of an organism or community that the file does not name. It holds 17 reactions and 17 genes.
The model file names no subsystems; reactions are grouped by the subsystem or pathway that their identifiers have in BiGG, VMH, KEGG or MetaCyc, so a group may be only a fragment of its pathway.

reaction | equation | compartment | EC | gene rule | PMID
rxn01332_c0: Phosphoenolpyruvate:D-erythrose-4-phosphate | H2O + Phosphoenolpyruvate + D-Erythrose4-phosphate -> Phosphate + H+ + DAHP | cytosol_0 | 2.5.1.54, 4.1.2.15 | unknown gene and ((kb|g.882.peg.443) or (kb|g.882.peg.369)) and unknown gene | -
rxn02212_c0: 2-Dehydro-3-deoxy-D-arabino-heptonate 7-phosphate phosphate-lyase | DAHP -> Phosphate + H+ + 5-Dehydroquinate | cytosol_0 | 4.2.3.4 | kb|g.882.peg.1196 | -
rxn02213_c0: 3-Dehydroquinate hydro-lyase | 5-Dehydroquinate -> H2O + 3-Dehydroshikimate | cytosol_0 | 4.2.1.10 | kb|g.882.peg.1796 | -
rxn01740_c0: Shikimate:NADP+ 5-oxidoreductase | NADP + Shikimate <-> NADPH + H+ + 3-Dehydroshikimate | cytosol_0 | 1.1.1.25, 1.1.1.282 | kb|g.882.peg.1122 | -
rxn01000_c0: Prephenate hydro-lyase (decarboxylating) | H+ + Prephenate -> H2O + CO2 + Phenylpyruvate | cytosol_0 | 4.2.1.51, 4.2.1.91 | kb|g.882.peg.1199 | -
rxn01269_c0: Prephenate:NADP+ oxidoreductase(decarboxylating) | NADP + Prephenate -> NADPH + CO2 + p-hydroxyphenylpyruvate | cytosol_0 | 1.3.1.13 | kb|g.882.peg.1535 | -
rxn01739_c0: ATP:shikimate 3-phosphotransferase | ATP + Shikimate <-> ADP + 3-phosphoshikimate | cytosol_0 | 2.7.1.71 | kb|g.882.peg.1074 | -
rxn02476_c0: Phosphoenolpyruvate:3-phosphoshikimate | Phosphoenolpyruvate + 3-phosphoshikimate <-> Phosphate + H+ + 5-O--1-Carboxyvinyl-3-phosphoshikimate | cytosol_0 | 2.5.1.19 | kb|g.882.peg.1426 | -
rxn01255_c0: 5-O-(1-Carboxyvinyl)-3-phosphoshikimate phosphate-lyase | 5-O--1-Carboxyvinyl-3-phosphoshikimate -> Phosphate + H+ + Chorismate | cytosol_0 | 4.2.3.5 | kb|g.882.peg.1831 | -
rxn00726_c0: Chorismate pyruvate-lyase (amino-accepting) | NH3 + Chorismate -> H2O + Pyruvate + H+ + Anthranilate | cytosol_0 | 4.1.3.27 | (kb|g.882.peg.582) and (kb|g.882.peg.436) | -
rxn00791_c0: N-(5-Phospho-D-ribosyl)anthranilate:pyrophosphate | Anthranilate + PRPP -> PPi + N-5-phosphoribosyl-anthranilate | cytosol_0 | 2.4.2.18 | kb|g.882.peg.852 | -
rxn02508_c0: N-(5-Phospho-beta-D-ribosyl)anthranilate ketol-isomerase | N-5-phosphoribosyl-anthranilate <-> 1-(2-carboxyphenylamino)-1-deoxyribulose 5-phosphate | cytosol_0 | 5.3.1.24 | kb|g.882.peg.28 | -
rxn02507_c0: 1-(2-Carboxyphenylamino)-1-deoxy-D-ribulose-5-phosphate | H+ + 1-(2-carboxyphenylamino)-1-deoxyribulose 5-phosphate -> H2O + CO2 + Indoleglycerol phosphate | cytosol_0 | 4.1.1.48 | kb|g.882.peg.900 | -
rxn01682_c0: (1S,2R)-1-C-(indol-3-yl)glycerol 3-phosphate | Indoleglycerol phosphate <-> Glyceraldehyde3-phosphate + indol | cytosol_0 | 4.1.2.8, 4.2.1.20 | (kb|g.882.peg.239) and (kb|g.882.peg.126) | -
rxn00474_c0: L-Serine hydro-lyase (adding indoleglycerol-phosphate) | L-Serine + indol -> H2O + L-Tryptophan | cytosol_0 | 4.2.1.122, 4.2.1.20 | (kb|g.882.peg.239) and (kb|g.882.peg.126) | -
rxn00727_c0: Chorismate pyruvate-lyase (amino-accepting) | L-Glutamine + Chorismate -> Pyruvate + L-Glutamate + H+ + Anthranilate | cytosol_0 | 4.1.3.27 | (kb|g.882.peg.582) and (kb|g.882.peg.436) | -
rxn01268_c0: Prephenate:NAD+ oxidoreductase(decarboxylating) | NAD + Prephenate -> NADH + CO2 + p-hydroxyphenylpyruvate | cytosol_0 | 1.3.1.12 | kb|g.882.peg.1535 | -